L-isoleucine biosynthesis IV in an organism or community that the file does not name
Subsystem of ecoli_k12-draft (kshitijtandon/fisabio-gapseq-workshop), a genome-scale metabolic model of an organism or community that the file does not name. It holds 19 reactions and 14 genes.

1. Propanoate:CoA ligase (AMP-forming), EC 6.2.1.17
   ATP + CoA + Propionate => PPi + H+ + AMP + Propionyl-CoA  (cytosol)
   Genes: NP_414869.1 or NP_418493.1

2. L-Leucine:2-oxoglutarate aminotransferase, EC 2.6.1.42
   2-Oxoglutarate + L-Leucine <=> L-Glutamate + 4MOP  (cytosol)
   Genes: YP_026247.1

3. L-Valine:2-oxoglutarate aminotransferase, EC 2.6.1.42
   2-Oxoglutarate + L-Valine <=> L-Glutamate + 3-Methyl-2-oxobutanoate  (cytosol)
   Genes: YP_026247.1

4. L-Isoleucine:2-oxoglutarate aminotransferase, EC 2.6.1.42
   2-Oxoglutarate + L-Isoleucine <=> L-Glutamate + 3MOP  (cytosol)
   Genes: YP_026247.1

5. 2,3-Dihydroxy-3-methylbutanoate hydro-lyase, EC 4.2.1.9
   2,3-Dihydroxy-isovalerate => H2O + 3-Methyl-2-oxobutanoate  (cytosol)
   Genes: NP_414803.1 or NP_416365.1 or NP_418717.1 or YP_026248.1

6. ATP:propanoate adenylyltransferase, EC 6.2.1.17
   ATP + Propionate => PPi + Propionyladenylate  (cytosol)
   Genes: NP_414869.1 or NP_418493.1

7. Propionyladenylate:CoA propionyltransferase, EC 6.2.1.17
   CoA + Propionyladenylate => H+ + AMP + Propionyl-CoA  (cytosol)
   Genes: NP_414869.1 or NP_418493.1

8. 2-oxobutanoate:ferredoxin 2-oxidoreductase (CoA-propionylating), EC 1.2.7.1, 1.2.7.2
   CoA + 2-Oxobutyrate + 2 Oxidizedferredoxin => H+ + CO2 + Propionyl-CoA + 2 Reducedferredoxin  (cytosol)

9. (R)-2,3-Dihydroxy-3-methylbutanoate hydro-lyase, EC 4.2.1.9
   (2R)-2,3-dihydroxy-3-methylbutanoate => H2O + 3-Methyl-2-oxobutanoate  (cytosol)
   Genes: NP_414803.1 or NP_416365.1 or NP_418717.1 or YP_026248.1

10. pyruvate:pyruvate acetaldehydetransferase (decarboxylating), EC 2.2.1.6, 4.1.3.18
   H+ + 2 Pyruvate => CO2 + ALCTT  (cytosol)
   Genes: NP_414620.1 and (NP_415040.1 or NP_415392.1 or NP_418127.1 or YP_025294.2)

11. 2-Acetolactate pyruvate-lyase (carboxylating), EC 2.2.1.6, 4.1.3.18
   ALCTT + TPP <=> Pyruvate + 2-Hydroxyethyl-ThPP  (cytosol)
   Genes: NP_414620.1 and (NP_415040.1 or NP_415392.1 or NP_418127.1 or YP_025294.2)

12. pyruvate:thiamin diphosphate acetaldehydetransferase (decarboxylating), EC 1.2.4.1
   H+ + Pyruvate + TPP => CO2 + 2-Hydroxyethyl-ThPP  (cytosol)
   Genes: NP_414620.1 and NP_414656.1 and (NP_415040.1 or NP_415392.1 or NP_418127.1 or YP_025294.2)

13. (S)-2-Aceto-2-hydroxybutanoate pyruvate-lyase (carboxylating), EC 2.2.1.6, 4.1.3.18
   2-Hydroxyethyl-ThPP + 2-Oxobutyrate <=> TPP + 2-Aceto-2-hydroxybutanoate  (cytosol)
   Genes: NP_414620.1 and (NP_415040.1 or NP_415392.1 or NP_418127.1 or YP_025294.2)

14. (S)-2-Acetolactate pyruvate-lyase (carboxylating), EC 2.2.1.6, 4.1.3.18
   TPP + (2S)-2-hydroxy-2-methyl-3-oxobutanoate <=> Pyruvate + 2-Hydroxyethyl-ThPP  (cytosol)
   Genes: NP_414620.1 and (NP_415040.1 or NP_415392.1 or NP_418127.1 or YP_025294.2)

15. pyruvate:2-oxobutanoate acetaldehydetransferase (decarboxylating), EC 2.2.1.6, 4.1.3.18
   H+ + Pyruvate + 2-Oxobutyrate => CO2 + 2-Aceto-2-hydroxybutanoate  (cytosol)
   Genes: NP_414620.1 and (NP_415040.1 or NP_415392.1 or NP_418127.1 or YP_025294.2)

16. ketol-acid reductoisomerase (2-Acetolactate), EC 1.1.1.86, 1.1.1.89
   H+ + NADPH + 2-Aceto-2-hydroxybutanoate <=> NADP + 2,3-Dihydroxy-3-methylvalerate  (cytosol)
   Genes: NP_418222.1

17. (R)-2,3-Dihydroxy-3-methylpentanoate hydro-lyase, EC 4.2.1.9
   2,3-Dihydroxy-3-methylvalerate => H2O + 3MOP  (cytosol)
   Genes: NP_414803.1 or NP_416365.1 or NP_418717.1 or YP_026248.1

18. dihydroxy-acid dehydratase (2,3-dihydroxy-3-methylpentanoate), EC 4.2.1.9
   2,3-Dihydroxy-3-methylvalerate => H2O + (R)-2-Oxo-3-methylpentanoate  (cytosol)
   Genes: NP_414803.1 or NP_416365.1 or NP_418717.1 or YP_026248.1

19. pyruvate:pyruvate acetaldehydetransferase (decarboxylating), EC 2.2.1.6, 4.1.3.18
   H+ + 2 Pyruvate => CO2 + (2S)-2-hydroxy-2-methyl-3-oxobutanoate  (cytosol)
   Genes: NP_414620.1 and (NP_415040.1 or NP_415392.1 or NP_418127.1 or YP_025294.2)

Genes: NP_414620.1, NP_415040.1, NP_415392.1, NP_418127.1, YP_025294.2, NP_414656.1, NP_414869.1, NP_418493.1, YP_026247.1, NP_414803.1, NP_416365.1, NP_418717.1, YP_026248.1, NP_418222.1